Alanine, aspartate and glutamate metabolism in Nitrosomonas communis
Subsystem of KBase model GCF_001007935.1, a genome-scale metabolic model of Nitrosomonas communis. It holds 14 reactions and 13 genes.
The model file names no subsystems; reactions are grouped by the subsystem or pathway that their identifiers have in BiGG, VMH, KEGG or MetaCyc, so a group may be only a fragment of its pathway.

1. L-Aspartic acid:oxygen oxidoreductase (deaminating) (rxn00262_c0), EC 1.4.3.16, 1.4.3.2
   H2O + O2 + L-Aspartate -> NH3 + H2O2 + Oxaloacetate  (cytosol)
   Genes: AAW31_RS15625

2. L-Aspartate:2-oxoglutarate aminotransferase (rxn00260_c0), EC 2.6.1.1
   2-Oxoglutarate + L-Aspartate <-> L-Glutamate + Oxaloacetate  (cytosol)
   Genes: AAW31_RS02685

3. L-glutamine:D-fructose-6-phosphate isomerase (deaminating) (rxn00555_c0), EC 2.6.1.16
   L-Glutamine + D-fructose-6-phosphate <-> L-Glutamate + D-Glucosamine phosphate  (cytosol)
   Genes: AAW31_RS01460

4. (S)-1-pyrroline-5-carboxylate:NAD+ oxidoreductase (rxn00503_c0), EC 1.5.1.12
   2 H2O + NAD + 1-Pyrroline-5-carboxylate <-> NADH + L-Glutamate + H+  (cytosol)
   Genes: AAW31_RS13055

5. L-Glutamate:ammonia ligase (ADP-forming) (rxn00187_c0), EC 6.3.1.2
   ATP + NH3 + L-Glutamate -> ADP + Phosphate + L-Glutamine + H+  (cytosol)
   Genes: AAW31_RS18175

6. L-Glutamine amidohydrolase (rxn00189_c0), EC 3.5.1.2, 3.5.1.38, 6.3.5.4
   H2O + L-Glutamine -> NH3 + L-Glutamate  (cytosol)
   Genes: AAW31_RS09865

7. L-Glutamate:NADP+ oxidoreductase (deaminating) (rxn00184_c0), EC 1.4.1.3, 1.4.1.4
   H2O + NADP + L-Glutamate <-> NADPH + NH3 + 2-Oxoglutarate + H+  (cytosol)
   Genes: AAW31_RS06400

8. L-Glutamate:NADP+ oxidoreductase (transaminating) (rxn00085_c0), EC 1.4.1.13
   NADP + 2 L-Glutamate <-> NADPH + 2-Oxoglutarate + L-Glutamine + H+  (cytosol)
   Genes: AAW31_RS00965

9. L-aspartate:L-glutamine amido-ligase (AMP-forming) (rxn00416_c0), EC 6.3.5.4
   H2O + ATP + L-Aspartate + L-Glutamine -> PPi + AMP + L-Glutamate + 2 H+ + L-Asparagine  (cytosol)

10. L-Alanine:glyoxylate aminotransferase (rxn00272_c0), EC 2.6.1.44
   L-Alanine + Glyoxalate <-> Pyruvate + Glycine  (cytosol)
   Genes: AAW31_RS05070

11. L-Alanine:NAD+ oxidoreductase (deaminating) (rxn00278_c0), EC 1.4.1.1
   H2O + NAD + L-Alanine <-> NADH + NH3 + Pyruvate + H+  (cytosol)
   Genes: AAW31_RS10925

12. Succinate-semialdehyde:NAD+ oxidoreductase (rxn00508_c0), EC 1.2.1.16, 1.2.1.24
   H2O + NAD + 4-Oxobutanoate -> NADH + Succinate + 2 H+  (cytosol)
   Genes: AAW31_RS16950

13. L-Citrulline:L-aspartate ligase (AMP-forming) (rxn01434_c0), EC 6.3.4.5
   ATP + L-Aspartate + Citrulline <-> PPi + AMP + 2 H+ + L-Argininosuccinate  (cytosol)
   Genes: AAW31_RS16730

14. 2-(Nomega-L-arginino)succinate arginine-lyase (fumarate-forming) (rxn00802_c0), EC 4.3.2.1
   L-Argininosuccinate <-> L-Arginine + Fumarate  (cytosol)
   Genes: AAW31_RS03405